Secondary transporters in an organism or community that the file does not name
Subsystem of SRR9221974.asm1 (Gibbons-Lab/2021_microbiome_course_data), a genome-scale metabolic model of an organism or community that the file does not name. It holds 12 reactions and 14 genes.
The model file names no subsystems; reactions are grouped by the subsystem or pathway that their identifiers have in BiGG, VMH, KEGG or MetaCyc, so a group may be only a fragment of its pathway.

1. ABG4t2
   4-aminobenzoate-glutamate [extracellular space] + H+ [extracellular space] => 4-aminobenzoate-glutamate [cytosol] + H+ [cytosol]
   Genes: k79_35_206 or k79_8_18

2. CAt6
   Calcium [cytosol] + Sodium [extracellular space] <=> Calcium [extracellular space] + Sodium [cytosol]
   Genes: k79_45_3

3. CELBt2
   Cellobiose [extracellular space] + H+ [extracellular space] => Cellobiose [cytosol] + H+ [cytosol]
   Genes: k79_116_44

4. 2-dehydro-3-deoxy-D-gluconate transport via proton symport, reversible
   2-Dehydro-3-deoxy-D-gluconate [extracellular space] + H+ [extracellular space] => 2-Dehydro-3-deoxy-D-gluconate [cytosol] + H+ [cytosol]
   Genes: k79_127_54

5. GALt2_3
   Beta D-Galactose [extracellular space] + H+ [extracellular space] => Beta D-Galactose [cytosol] + H+ [cytosol]
   Genes: k79_116_44

6. GLCAt2
   Alpha D-glucose [extracellular space] + H+ [extracellular space] => Alpha D-glucose [cytosol] + H+ [cytosol]
   Genes: k79_116_44

7. MALt3r
   H+ [extracellular space] + L-Malate [cytosol] => H+ [cytosol] + L-Malate [extracellular space]
   Genes: k79_124_20 or k79_34_11

8. NAt6
   H+ [extracellular space] + Sodium [extracellular space] => H+ [cytosol] + Sodium [cytosol]
   Genes: k79_32_32 or k79_35_169

9. D sorbitol transport in via proton symport
   H+ [extracellular space] + D-Sorbitol [extracellular space] => H+ [cytosol] + D-Sorbitol [cytosol]
   Genes: k79_116_44 or k79_99_56

10. XANt3
   Uracil [extracellular space] + Xanthine [extracellular space] => Uracil [cytosol] + Xanthine [cytosol]
   Genes: k79_45_8

11. Major Facilitator(MFS) TCDB:2.A.18.6.3
   L-Aspartate [extracellular space] + Sodium [extracellular space] => L-Aspartate [cytosol] + Sodium [cytosol]
   Genes: k79_32_23 or k79_54_57

12. Major Facilitator(MFS) TCDB:2.A.1.14.6
   Sodium [extracellular space] + Phosphate [extracellular space] => Sodium [cytosol] + Phosphate [cytosol]
   Genes: k79_65_33

Genes: k79_35_206, k79_8_18, k79_45_3, k79_116_44, k79_127_54, k79_124_20, k79_34_11, k79_32_32, k79_35_169, k79_99_56, k79_45_8, k79_32_23, k79_54_57, k79_65_33